SR_BR (itsamit/BovineGut): Histidine metabolism
Organism: an organism or community that the file does not name
27 reactions and 27 genes.
The model file names no subsystems; reactions are grouped by the subsystem or pathway that their identifiers have in BiGG, VMH, KEGG or MetaCyc, so a group may be only a fragment of its pathway.

1. 5-Amino-2-oxopentanoate:2-oxoglutarate aminotransferase, EC 2.6.1.9
   2-Oxoglutarate + L-histidinol-phosphate ⇌ imidazole acetol-phosphate + L-Glutamate  (c0sr)
   Genes: (fig|6666666.1104745.peg.2516) and unknown gene

2. N-Formimino-L-glutamate formiminohydrolase, EC 3.5.3.8
   L-Glutamate + Formamide → N-Formimino-L-glutamate + H2O  (c0sr)
   Genes: fig|6666666.1104745.peg.1618

3. 5-Formiminotetrahydrofolate:L-glutamate N-formiminotransferase, EC 2.1.2.5
   5-Formiminotetrahydrofolate + L-Glutamate ⇌ Tetrahydrofolate + N-Formimino-L-glutamate  (c0sr)
   Genes: fig|6666666.1104745.peg.2441

4. 1 5 phospho D ribosyl ATP diphosphate phospho alpha D ribosyl transferase, EC 2.4.2.17
   ATP + PRPP → Phosphoribosyl-ATP + PPi + H+  (c0sr)
   Genes: unknown gene and (fig|6666666.1104745.peg.2520)

5. Phosphoribosyl-ATP pyrophosphohydrolase, EC 3.6.1.31
   H2O + Phosphoribosyl-ATP → PPi + 2 H+ + Phosphoribosyl-AMP  (c0sr)
   Genes: (fig|6666666.1104745.peg.387) and (fig|6666666.1104745.peg.387)

6. 1-(5-phospho-D-ribosyl)-AMP 1,6-hydrolase, EC 3.5.4.19
   Phosphoribosyl-AMP + H2O ⇌ phosphoribosylformiminoaicar-phosphate  (c0sr)
   Genes: (fig|6666666.1104745.peg.387) and (fig|6666666.1104745.peg.387)

7. N 5 Phospho D ribosylformimino 5 amino 1 5 phospho D ribosyl 4 imidazolecarboxamide ketol isomerase, EC 5.3.1.16
   H+ + phosphoribosylformiminoaicar-phosphate ⇌ phosphoribulosylformimino-AICAR-phosphate  (c0sr)
   Genes: fig|6666666.1104745.peg.2513

8. Imidazole-glycerol-3-phosphate synthase, EC 2.4.2.-, 4.1.3.-, 4.3.2.10
   L-Glutamine + phosphoribulosylformimino-AICAR-phosphate → D-erythro-imidazol-glycerol-phosphate + AICAR + L-Glutamate + 2 H+  (c0sr)
   Genes: unknown gene and (fig|6666666.1104745.peg.388)

9. D-erythro-1-(Imidazol-4-yl)glycerol 3-phosphate hydro-lyase, EC 4.2.1.19
   D-erythro-imidazol-glycerol-phosphate → H2O + imidazole acetol-phosphate  (c0sr)
   Genes: fig|6666666.1104745.peg.2515 or fig|6666666.1104745.peg.1330

10. L-Histidinol-phosphate phosphohydrolase, EC 3.1.3.15
   H2O + L-histidinol-phosphate → L-Histidinol + Phosphate  (c0sr)
   Genes: fig|6666666.1104745.peg.2588 or fig|6666666.1104745.peg.127

11. L-Histidinol:NAD+ oxidoreductase, EC 1.1.1.23
   NAD + L-Histidinol ⇌ L-Histidinal + NADH + H+  (c0sr)
   Genes: fig|6666666.1104745.peg.2517 or fig|6666666.1104745.peg.2517

12. L-Histidinal:NAD+ oxidoreductase, EC 1.1.1.23
   H2O + NAD + L-Histidinal → L-Histidine + NADH + 2 H+  (c0sr)
   Genes: fig|6666666.1104745.peg.2517 or fig|6666666.1104745.peg.2517

13. N-Formyl-L-aspartate amidohydrolase, EC 3.5.1.15, 3.5.1.8
   N-Formyl-L-aspartate + H2O ⇌ L-Aspartate + Formate  (c0sr)
   Genes: fig|6666666.1104745.peg.2776 or fig|6666666.1104745.peg.2492 or fig|6666666.1104745.peg.328

14. 5-Amino-2-oxopentanoate:2-oxoglutarate aminotransferase, EC 2.6.1.9
   L-histidinol-phosphate + 2-Oxoglutarate ⇌ imidazole acetol-phosphate + L-Glutamate  (c0br)
   Genes: (fig|6666666.1104739.peg.611) and unknown gene

15. N-Formimino-L-glutamate formiminohydrolase, EC 3.5.3.8
   Formamide + L-Glutamate → N-Formimino-L-glutamate + H2O  (c0br)
   Genes: fig|6666666.1104739.peg.292

16. 5-Formiminotetrahydrofolate:L-glutamate N-formiminotransferase, EC 2.1.2.5
   5-Formiminotetrahydrofolate + L-Glutamate ⇌ Tetrahydrofolate + N-Formimino-L-glutamate  (c0br)
   Genes: fig|6666666.1104739.peg.807

17. N-Formyl-L-aspartate amidohydrolase, EC 3.5.1.15, 3.5.1.8
   N-Formyl-L-aspartate + H2O ⇌ L-Aspartate + Formate  (c0br)
   Genes: fig|6666666.1104739.peg.375

18. 1-(5-phospho-D-ribosyl)-ATP:diphosphate phospho-alpha-D-ribosyl-transferase, EC 2.4.2.17
   ATP + PRPP → PPi + H+ + Phosphoribosyl-ATP  (c0br)

19. Phosphoribosyl-ATP pyrophosphohydrolase, EC 3.6.1.31
   Phosphoribosyl-ATP + H2O → PPi + 2 H+ + Phosphoribosyl-AMP  (c0br)
   Genes: (fig|6666666.1104739.peg.275) and (fig|6666666.1104739.peg.269)

20. 1-(5-phospho-D-ribosyl)-AMP 1,6-hydrolase, EC 3.5.4.19
   Phosphoribosyl-AMP + H2O ⇌ phosphoribosylformiminoaicar-phosphate  (c0br)
   Genes: (fig|6666666.1104739.peg.269) and (fig|6666666.1104739.peg.275)

21. N 5 Phospho D ribosylformimino 5 amino 1 5 phospho D ribosyl 4 imidazolecarboxamide ketol isomerase, EC 5.3.1.16
   H+ + phosphoribosylformiminoaicar-phosphate ⇌ phosphoribulosylformimino-AICAR-phosphate  (c0br)
   Genes: fig|6666666.1104739.peg.607

22. Imidazole-glycerol-3-phosphate synthase, EC 2.4.2.-, 4.1.3.-, 4.3.2.10
   L-Glutamine + phosphoribulosylformimino-AICAR-phosphate → D-erythro-imidazol-glycerol-phosphate + AICAR + L-Glutamate + 2 H+  (c0br)
   Genes: (fig|6666666.1104739.peg.268) and unknown gene

23. D-erythro-1-(Imidazol-4-yl)glycerol 3-phosphate hydro-lyase, EC 4.2.1.19
   D-erythro-imidazol-glycerol-phosphate → H2O + imidazole acetol-phosphate  (c0br)
   Genes: fig|6666666.1104739.peg.610 or fig|6666666.1104739.peg.718

24. L-Histidinol-phosphate phosphohydrolase, EC 3.1.3.15
   H2O + L-histidinol-phosphate ⇌ Phosphate + L-Histidinol  (c0br)

25. L-Histidinol:NAD+ oxidoreductase, EC 1.1.1.23
   L-Histidinol + NAD ⇌ L-Histidinal + NADH + H+  (c0br)
   Genes: fig|6666666.1104739.peg.612 or fig|6666666.1104739.peg.612

26. L-Histidinal:NAD+ oxidoreductase, EC 1.1.1.23
   H2O + NAD + L-Histidinal → L-Histidine + NADH + 2 H+  (c0br)
   Genes: fig|6666666.1104739.peg.612 or fig|6666666.1104739.peg.612

27. L histidine carboxy lyase histamine forming, EC 4.1.1.22, 4.1.1.28
   H+ + L-Histidine ⇌ Histamine + CO2  (c0br)
   Genes: fig|6666666.1104739.peg.1152